Aromatic Compound degradation in an organism or community that the file does not name
Subsystem of SRR9275439.asm1 (Gibbons-Lab/2021_microbiome_course_data), a genome-scale metabolic model of an organism or community that the file does not name. It holds 7 reactions and 3 genes.
The model file names no subsystems; reactions are grouped by the subsystem or pathway that their identifiers have in BiGG, VMH, KEGG or MetaCyc, so a group may be only a fragment of its pathway.

1. Benzoate CoA ligase, EC 6.2.1.25
   ATP + Benzoate + CoA + 4 H+ → AMP + Benzoyl-CoA + Diphosphate  (cytosol)
   Genes: k141_66_42

2. Benzoylsuccinyl-CoA thiolase
   CoA + 4 H+ + O-Succinylbenzoyl-CoA ⇌ Benzoyl-CoA + Succinyl-CoA  (cytosol)

3. Succinyl:benzoate CoA transferase
   Benzoate + 4 H+ + Succinyl-CoA ⇌ Benzoyl-CoA + Succinate  (cytosol)
   Genes: k141_10_57

4. Succinyl:4-hydroxybenzoate CoA transferase
   4-Hydroxybenzoate + Succinyl-CoA ⇌ 4 hydroxybenoyl CoA + Succinate  (cytosol)
   Genes: k141_10_57

5. 2-[hydroxy(phenyl)methyl]-succinyl-CoA dehydrogenase
   (Hydroxymethylphenyl)succinyl-CoA + NAD+ ⇌ H+ + NADH + O-Succinylbenzoyl-CoA  (cytosol)
   Genes: k141_113_98

6. 4-hydroxybenzaldehyde dehydrogenase, EC 1.2.1.28, 1.2.1.64
   4-Hydroxybenzaldehyde + H2O + NAD+ ⇌ 4-Hydroxybenzoate + 2 H+ + NADH  (cytosol)

7. 4-hydroxybenzoate--coenzyme A ligase, EC 6.2.1.27
   4-Hydroxybenzoate + ATP + CoA → 4 hydroxybenoyl CoA + AMP + Diphosphate  (cytosol)
   Genes: k141_66_42